One subsystem of DP (cumbof/muODE), a genome-scale metabolic model of an organism or community that the file does not name: 11 reactions and 5 genes.

1. (2R,3S)-3-methylmalate:NAD+ oxidoreductase, EC 1.1.1.85
   NAD + D-erythro-3-Methylmalate → CO2 + NADH + 2-Oxobutyrate  (cytosol)
   Genes: DS996360_1_161

2. L-Leucine:2-oxoglutarate aminotransferase, EC 2.6.1.42
   2-Oxoglutarate + L-Leucine ⇌ L-Glutamate + 4MOP  (cytosol)
   Genes: DS996359_1_534

3. L-Valine:2-oxoglutarate aminotransferase, EC 2.6.1.42
   2-Oxoglutarate + L-Valine ⇌ L-Glutamate + 3-Methyl-2-oxobutanoate  (cytosol)
   Genes: DS996359_1_534

4. L-Isoleucine:2-oxoglutarate aminotransferase, EC 2.6.1.42
   2-Oxoglutarate + L-Isoleucine ⇌ L-Glutamate + 3MOP  (cytosol)
   Genes: DS996359_1_534

5. acetyl-CoA:3-methyl-2-oxobutanoate C-acetyltransferase (thioester-hydrolysing, carboxymethyl-forming), EC 2.3.3.13
   H2O + Acetyl-CoA + 3-Methyl-2-oxobutanoate → H+ + CoA + 2-Isopropylmalate  (cytosol)
   Genes: DS996360_1_158

6. 2-Isopropylmalate hydro-lyase, EC 4.2.1.33
   2-Isopropylmalate ⇌ H2O + 2-Isopropylmaleate  (cytosol)
   Genes: DS996360_1_159 and DS996360_1_160

7. 3-Isopropylmalate hydro-lyase, EC 4.2.1.33
   3-Isopropylmalate ⇌ H2O + 2-Isopropylmaleate  (cytosol)
   Genes: DS996360_1_159 and DS996360_1_160

8. 3-isopropylmalate dehydratase, EC 4.2.1.33
   2-Isopropylmalate ⇌ 3-Isopropylmalate  (cytosol)
   Genes: DS996360_1_159 and DS996360_1_160

9. 3-Isopropylmalate:NAD+ oxidoreductase, EC 1.1.1.85
   NAD + 3-Isopropylmalate ⇌ H+ + NADH + 2-isopropyl-3-oxosuccinate  (cytosol)
   Genes: DS996360_1_161

10. 2-Oxo-4-methyl-3-carboxypentanoate decarboxylation, EC 1.1.1.85
   H+ + 2-isopropyl-3-oxosuccinate → CO2 + 4MOP  (cytosol)

11. 3-isopropylmalate dehydrogenase, EC 1.1.1.85
   NAD + 3-Isopropylmalate → CO2 + NADH + 4MOP  (cytosol)
   Genes: DS996360_1_161

Genes: DS996360_1_161, DS996359_1_534, DS996360_1_158, DS996360_1_159, DS996360_1_160

Subsystem: L-leucine biosynthesis